Biosynthesis of secondary metabolites - Helicobacter pylori ELS37 (part 2 of 2)
KEGG pathway hpe01110
Organism: Helicobacter pylori ELS37 (Prokaryotes > Bacteria > Campylobacterota > Helicobacter)
The steps and any description are KEGG's general ones. This genome's genes are matched to them by orthology.

Further reactions
  trans,trans-Farnesyl diphosphate <=> di-trans,poly-cis-Undecaprenyl diphosphate. trans,trans-Farnesyl diphosphate + 8 Isopentenyl diphosphate <=> di-trans,poly-cis-Undecaprenyl diphosphate + 8 Diphosphate (R06447, EC 2.5.1.31). Catalysed by undecaprenyl diphosphate synthase: HPELS_06335.
  trans,trans-Farnesyl diphosphate <=> all-trans-Octaprenyl diphosphate. trans,trans-Farnesyl diphosphate + 5 Isopentenyl diphosphate <=> all-trans-Octaprenyl diphosphate + 5 Diphosphate (R09248, EC 2.5.1.90). Catalysed by octaprenyl-diphosphate synthase: HPELS_05555.
  Acyl-carrier protein + Malonyl-CoA <=> Malonyl-[acyl-carrier protein]. Malonyl-CoA + Acyl-carrier protein <=> CoA + Malonyl-[acyl-carrier protein] (R01626, EC 2.3.1.39). Catalysed by [acyl-carrier-protein] S-malonyltransferase: HPELS_00465.
  Acetyl-CoA <=> Malonyl-CoA. ATP + Acetyl-CoA + HCO3- <=> ADP + Orthophosphate + Malonyl-CoA (R00742, EC 6.4.1.2). Catalysed by acetyl-CoA carboxylase, biotin carboxylase subunit: HPELS_01270; acetyl-CoA carboxylase carboxyl transferase subunit alpha: HPELS_03785; acetyl-CoA carboxylase carboxyl transferase subunit beta: HPELS_01750; acetyl-CoA carboxylase biotin carboxyl carrier protein: HPELS_01275.
  Acetate <=> Acetyl-CoA. ATP + Acetate + CoA <=> AMP + Diphosphate + Acetyl-CoA (R00235, EC 6.2.1.1). Catalysed by acetyl-CoA synthetase: HPELS_04740.
  Malonyl-CoA <=> Dodecanoyl-[acyl-carrier protein]. Malonyl-CoA + Acetyl-CoA <=> Dodecanoyl-[acyl-carrier protein] (R11671). Catalysed by 3-oxoacyl-[acyl-carrier protein] reductase: fabG (HPELS_03770); enoyl-[acyl-carrier protein] reductase I: HPELS_05810; [acyl-carrier-protein] S-malonyltransferase: HPELS_00465.
  L-Aspartate <=> Oxaloacetate. L-Aspartate + 2-Oxoglutarate <=> Oxaloacetate + L-Glutamate (R00355, EC 2.6.1.1). Catalysed by aspartate aminotransferase: HPELS_03175.
  Pyruvate <=> Phosphoenolpyruvate. ATP + Pyruvate + H2O <=> AMP + Phosphoenolpyruvate + Orthophosphate (R00199, EC 2.7.9.2). Catalysed by pyruvate, water dikinase: HPELS_00625.
  Pyruvate <=> Acetyl-CoA. 2 Reduced ferredoxin + Acetyl-CoA + CO2 + 2 H+ <=> 2 Oxidized ferredoxin + Pyruvate + CoA (R01196, EC 1.2.7.1, 1.2.7.11). Catalysed by pyruvate ferredoxin oxidoreductase alpha subunit: porA (HPELS_01120); pyruvate ferredoxin oxidoreductase beta subunit: HPELS_01115; pyruvate ferredoxin oxidoreductase delta subunit: porD (HPELS_01125); 2-oxoglutarate/2-oxoacid ferredoxin oxidoreductase subunit alpha: oorA (HPELS_03620); 2-oxoglutarate/2-oxoacid ferredoxin oxidoreductase subunit beta: oorB (HPELS_03615).
  4-Coumarate <=> 4-Hydroxystyrene. 4-Coumarate <=> 4-Hydroxystyrene + CO2 (R02952, EC 4.1.1.102). Catalysed by flavin prenyltransferase: HPELS_07605.
  L-Tyrosine <=> 3-(4-Hydroxyphenyl)pyruvate. L-Tyrosine + 2-Oxoglutarate <=> 3-(4-Hydroxyphenyl)pyruvate + L-Glutamate (R00734, EC 2.6.1.1). Catalysed by aspartate aminotransferase: HPELS_03175.
  Dimethylallyl diphosphate <=> tRNA containing 6-isopentenyladenosine. Dimethylallyl diphosphate + tRNA adenine <=> Diphosphate + tRNA containing 6-isopentenyladenosine (R01122, EC 2.5.1.75). Catalysed by tRNA dimethylallyltransferase: miaA (HPELS_07250).
  Dimethylallyl diphosphate <=> 1-Hydroxy-2-methyl-2-butenyl 4-diphosphate. Dimethylallyl diphosphate + 2 Oxidized ferredoxin + H2O <=> 1-Hydroxy-2-methyl-2-butenyl 4-diphosphate + 2 Reduced ferredoxin + 2 H+ (R08210, EC 1.17.7.4). Catalysed by 4-hydroxy-3-methylbut-2-en-1-yl diphosphate reductase: ispH.
  Chorismate <=> 3-[(1-Carboxyvinyl)oxy]benzoate. Chorismate <=> 3-[(1-Carboxyvinyl)oxy]benzoate + H2O (R10666, EC 4.2.1.151). Catalysed by chorismate dehydratase: HPELS_02620.
  3-[(1-Carboxyvinyl)oxy]benzoate <=> 6-Amino-6-deoxyfutalosine. S-Adenosyl-L-methionine + 3-[(1-Carboxyvinyl)oxy]benzoate + H2O <=> 6-Amino-6-deoxyfutalosine + L-Methionine + HCO3- (R10667, EC 2.5.1.120). Catalysed by aminodeoxyfutalosine synthase: HPELS_03265.
  6-Amino-6-deoxyfutalosine <=> Dehypoxanthine futalosine. 6-Amino-6-deoxyfutalosine + H2O <=> Dehypoxanthine futalosine + Adenine (R10668, EC 3.2.2.30). Catalysed by adenosylhomocysteine/aminodeoxyfutalosine nucleosidase: HPELS_00460.
  Dehypoxanthine futalosine <=> Cyclic dehypoxanthine futalosine. Dehypoxanthine futalosine + S-Adenosyl-L-methionine <=> Cyclic dehypoxanthine futalosine + 5'-Deoxyadenosine + L-Methionine (R08588, EC 1.21.98.1). Catalysed by cyclic dehypoxanthinyl futalosine synthase: HPELS_03255.
  Cyclic dehypoxanthine futalosine <=> 1,4-Dihydroxy-6-naphthoate. Cyclic dehypoxanthine futalosine <=> 1,4-Dihydroxy-6-naphthoate + Glycerone (R08589, EC 4.1.99.29). Catalysed by 5,8-dihydroxy-2-naphthoate synthase: HPELS_00775.
  6-Amino-6-deoxyfutalosine <=> Futalosine. 6-Amino-6-deoxyfutalosine + H2O <=> Futalosine + Ammonia (R10695, EC 3.5.4.40). Catalysed by aminodeoxyfutalosine deaminase: HPELS_05410.
  2-Oxoglutarate <=> Succinyl-CoA. 2 Reduced ferredoxin + Succinyl-CoA + CO2 + 2 H+ <=> 2 Oxidized ferredoxin + 2-Oxoglutarate + CoA (R01197, EC 1.2.7.11, 1.2.7.3). Catalysed by 2-oxoglutarate/2-oxoacid ferredoxin oxidoreductase subunit alpha: oorA; 2-oxoglutarate/2-oxoacid ferredoxin oxidoreductase subunit beta: oorB; 2-oxoglutarate ferredoxin oxidoreductase subunit delta: oorD (HPELS_03625); 2-oxoglutarate ferredoxin oxidoreductase subunit gamma: oorC (HPELS_03610).
  Uroporphyrinogen I <=> Coproporphyrinogen I. Uroporphyrinogen I <=> Coproporphyrinogen I + 4 CO2 (R04972, EC 4.1.1.37). Catalysed by uroporphyrinogen decarboxylase: hemE.
  Heme <=> Biliverdin-IX-delta. Heme + 3 Reduced acceptor + 3 Oxygen <=> Biliverdin-IX-delta + CO + Fe2+ + 3 Acceptor + 3 H2O (R11816, EC 1.14.99.58). Catalysed by heme oxygenase (biliverdin-IX-beta and delta-forming): HPELS_05160.
  3-Phospho-D-glycerate <=> 3-Phospho-D-glyceroyl phosphate. ATP + 3-Phospho-D-glycerate <=> ADP + 3-Phospho-D-glyceroyl phosphate (R01512, EC 2.7.2.3). Catalysed by phosphoglycerate kinase: pgk (HPELS_06980).
  3-Phospho-D-glycerate <=> 3-Phosphonooxypyruvate. 3-Phospho-D-glycerate + NAD+ <=> 3-Phosphonooxypyruvate + NADH + H+ (R01513, EC 1.1.1.95). Catalysed by D-3-phosphoglycerate dehydrogenase / 2-oxoglutarate reductase: HPELS_01410.
  L-Serine <=> Pyruvate. L-Serine <=> Pyruvate + Ammonia (R00220, EC 4.3.1.17). Catalysed by L-serine dehydratase: HPELS_00670.
  L-Serine <=> O-Phospho-L-serine. O-Phospho-L-serine + H2O <=> L-Serine + Orthophosphate (R00582, EC 3.1.3.3). Catalysed by phosphoserine phosphatase: HPELS_03275.
  L-Cystathionine <=> L-Homocysteine. L-Cystathionine + H2O <=> L-Homocysteine + Ammonia + Pyruvate (R01286, EC 4.4.1.13). Catalysed by cysteine-S-conjugate beta-lyase: HPELS_00560.
  2-Oxo-5-methylthiopentanoic acid <=> Homomethionine. 2-Oxo-5-methylthiopentanoic acid + L-Amino acid <=> Homomethionine + 2-Oxo acid (R08622, EC 2.6.1.-). Catalysed by branched-chain amino acid aminotransferase: HPELS_07565.
  2-Phospho-D-glycerate <=> Phosphoenolpyruvate. 2-Phospho-D-glycerate <=> Phosphoenolpyruvate + H2O (R00658, EC 4.2.1.11). Catalysed by enolase 1/2/3: eno (HPELS_00785).
  2-Phospho-D-glycerate <=> 3-Phospho-D-glycerate (R01518, EC 5.4.2.12). Catalysed by 2,3-bisphosphoglycerate-independent phosphoglycerate mutase: HPELS_01630.
  Ammonia <=> L-Glutamine. L-Glutamine + H2O <=> L-Glutamate + Ammonia (R00256, EC 6.3.5.5). Catalysed by carbamoyl-phosphate synthase small subunit: HPELS_06415.
  L-Proline <=> (S)-1-Pyrroline-5-carboxylate. L-Proline + NAD+ <=> (S)-1-Pyrroline-5-carboxylate + NADH + H+ (R01248, EC 1.5.1.2). Catalysed by pyrroline-5-carboxylate reductase: HPELS_06005.
  L-Proline <=> (S)-1-Pyrroline-5-carboxylate. L-Proline + NADP+ <=> (S)-1-Pyrroline-5-carboxylate + NADPH + H+ (R01251, EC 1.5.1.2). Catalysed by pyrroline-5-carboxylate reductase: HPELS_06005.
  L-Proline <=> (S)-1-Pyrroline-5-carboxylate. L-Proline + Quinone <=> (S)-1-Pyrroline-5-carboxylate + Hydroquinone (R01253, EC 1.5.5.2). Catalysed by RHH-type transcriptional regulator, proline utilization regulon repressor / proline dehydrogenase / delta 1-pyrroline-5-carboxylate dehydrogenase: HPELS_00275.
  Phosphatidate <=> CDP-diacylglycerol. CDP-diacylglycerol + H2O <=> CMP + Phosphatidate (R01797, EC 3.6.1.26). Catalysed by CDP-diacylglycerol pyrophosphatase: HPELS_02175.
  CDP-diacylglycerol <=> Phosphatidylserine. CDP-diacylglycerol + L-Serine <=> CMP + Phosphatidylserine (R01800, EC 2.7.8.8). Catalysed by CDP-diacylglycerol---serine O-phosphatidyltransferase: HPELS_04870.
  Phosphatidylserine <=> Phosphatidylethanolamine. Phosphatidylserine <=> Phosphatidylethanolamine + CO2 (R02055, EC 4.1.1.65). Catalysed by phosphatidylserine decarboxylase: HPELS_07040.
  Phosphatidate <=> CDP-diacylglycerol. CTP + Phosphatidate <=> Diphosphate + CDP-diacylglycerol (R01799, EC 2.7.7.41). Catalysed by phosphatidate cytidylyltransferase: HPELS_05695.
  Phosphatidate <=> 1-Acyl-sn-glycerol 3-phosphate. Phosphatidate + CoA <=> 1-Acyl-sn-glycerol 3-phosphate + Acyl-CoA (R02241, EC 2.3.1.51). Catalysed by 1-acyl-sn-glycerol-3-phosphate acyltransferase: HPELS_06995.
  1,2-Diacyl-sn-glycerol <=> Phosphatidate. ATP + 1,2-Diacyl-sn-glycerol <=> ADP + Phosphatidate (R02240, EC 2.7.1.107). Catalysed by diacylglycerol kinase (ATP): HPELS_03030.
  Phosphatidylcholine <=> (9Z,12Z,15Z)-Octadecatrienoic acid. Phosphatidylcholine + H2O <=> 1-Acyl-sn-glycero-3-phosphocholine + (9Z,12Z,15Z)-Octadecatrienoic acid (R07859, EC 3.1.1.4). Catalysed by phospholipase A1/A2: HPELS_04365.
  Phosphatidylcholine <=> (9Z,12Z,15Z)-Octadecatrienoic acid. Phosphatidylcholine + H2O <=> 2-Acyl-sn-glycero-3-phosphocholine + (9Z,12Z,15Z)-Octadecatrienoic acid (R07860, EC 3.1.1.32). Catalysed by phospholipase A1/A2: HPELS_04365.
  ADP <=> ATP. ATP + NDP <=> ADP + Nucleoside triphosphate (R00331, EC 2.7.4.6). Catalysed by nucleoside-diphosphate kinase: ndk (HPELS_05795).
  S-Adenosylmethioninamine + Putrescine <=> Spermidine. S-Adenosylmethioninamine + Putrescine <=> 5'-Methylthioadenosine + Spermidine (R01920, EC 2.5.1.16). Catalysed by spermidine synthase: speE (HPELS_02355).
  sn-Glycerol 3-phosphate <=> Glycerone phosphate. sn-Glycerol 3-phosphate + NAD+ <=> Glycerone phosphate + NADH + H+ (R00842, EC 1.1.1.94). Catalysed by glycerol-3-phosphate dehydrogenase (NAD(P)+): gpsA (HPELS_01695).
  sn-Glycerol 3-phosphate <=> Glycerone phosphate. sn-Glycerol 3-phosphate + NADP+ <=> Glycerone phosphate + NADPH + H+ (R00844, EC 1.1.1.94). Catalysed by glycerol-3-phosphate dehydrogenase (NAD(P)+): gpsA.
  sn-Glycerol 3-phosphate <=> 1-Acyl-sn-glycerol 3-phosphate. Acyl phosphate + sn-Glycerol 3-phosphate <=> 1-Acyl-sn-glycerol 3-phosphate + Orthophosphate (R12241, EC 2.3.1.275). Catalysed by acyl phosphate:glycerol-3-phosphate acyltransferase: HPELS_07770.
  D-Ribulose 5-phosphate <=> D-Xylulose 5-phosphate (R01529, EC 5.1.3.1). Catalysed by ribulose-phosphate 3-epimerase: HPELS_07985.
  2-Polyprenyl-6-methoxy-1,4-benzoquinone <=> 2-Polyprenyl-3-methyl-6-methoxy-1,4-benzoquinone. 2-Polyprenyl-6-methoxy-1,4-benzoquinone + S-Adenosyl-L-methionine <=> 2-Polyprenyl-3-methyl-6-methoxy-1,4-benzoquinone + S-Adenosyl-L-homocysteine (R08774). Catalysed by demethylmenaquinone methyltransferase / 2-methoxy-6-polyprenyl-1,4-benzoquinol methylase: ubiE.
  D-Fructose 1,6-bisphosphate <=> Glycerone phosphate + D-Glyceraldehyde 3-phosphate (R01068, EC 4.1.2.13). Catalysed by fructose-bisphosphate aldolase, class II: HPELS_00890.
  D-Glyceraldehyde 3-phosphate <=> Glycerone phosphate (R01015, EC 5.3.1.1). Catalysed by triosephosphate isomerase (TIM): tpiA (HPELS_05815).
  D-Glyceraldehyde 3-phosphate <=> 3-Phospho-D-glyceroyl phosphate. D-Glyceraldehyde 3-phosphate + Orthophosphate + NAD+ <=> 3-Phospho-D-glyceroyl phosphate + NADH + H+ (R01061, EC 1.2.1.12). Catalysed by glyceraldehyde 3-phosphate dehydrogenase (phosphorylating): HPELS_01900, HPELS_06985.
  D-Glyceraldehyde 3-phosphate + D-Fructose 6-phosphate <=> D-Erythrose 4-phosphate + D-Xylulose 5-phosphate. D-Fructose 6-phosphate + D-Glyceraldehyde 3-phosphate <=> D-Erythrose 4-phosphate + D-Xylulose 5-phosphate (R01067, EC 2.2.1.1). Catalysed by transketolase: HPELS_04965.
  D-Glyceraldehyde 3-phosphate + Sedoheptulose 7-phosphate <=> D-Xylulose 5-phosphate + D-Ribose 5-phosphate. Sedoheptulose 7-phosphate + D-Glyceraldehyde 3-phosphate <=> D-Ribose 5-phosphate + D-Xylulose 5-phosphate (R01641, EC 2.2.1.1). Catalysed by transketolase: HPELS_04965.
  D-Ribose 5-phosphate <=> 5-Phospho-alpha-D-ribose 1-diphosphate. ATP + D-Ribose 5-phosphate <=> AMP + 5-Phospho-alpha-D-ribose 1-diphosphate (R01049, EC 2.7.6.1). Catalysed by ribose-phosphate pyrophosphokinase: HPELS_02820.
  D-Ribose 5-phosphate <=> D-Ribulose 5-phosphate (R01056, EC 5.3.1.6). Catalysed by ribose 5-phosphate isomerase B: HPELS_03700.
  D-Glyceraldehyde 3-phosphate + Sedoheptulose 7-phosphate <=> D-Erythrose 4-phosphate + D-Fructose 6-phosphate. Sedoheptulose 7-phosphate + D-Glyceraldehyde 3-phosphate <=> D-Erythrose 4-phosphate + D-Fructose 6-phosphate (R08575, EC 2.2.1.2). Catalysed by transaldolase: HPELS_07705.
  D-Fructose 6-phosphate <=> D-Fructose 1,6-bisphosphate. D-Fructose 1,6-bisphosphate + H2O <=> D-Fructose 6-phosphate + Orthophosphate (R00762, EC 3.1.3.11). Catalysed by fructose-1,6-bisphosphatase I: HPELS_07990.
  Indole <=> L-Tryptophan. L-Serine + Indole <=> L-Tryptophan + H2O (R00674, EC 4.2.1.20). Catalysed by tryptophan synthase alpha chain: trpA; tryptophan synthase beta chain: HPELS_06640.
  L-Arginine <=> Urea + L-Ornithine. L-Arginine + H2O <=> L-Ornithine + Urea (R00551, EC 3.5.3.1). Catalysed by arginase: HPELS_07920.
  L-Arginine <=> Agmatine. L-Arginine <=> Agmatine + CO2 (R00566, EC 4.1.1.19). Catalysed by arginine decarboxylase: HPELS_01530.
  Agmatine <=> N-Carbamoylputrescine. Agmatine + H2O <=> N-Carbamoylputrescine + Ammonia (R01416, EC 3.5.3.12). Catalysed by agmatine deiminase: HPELS_00240.
  Agmatine <=> N1-[(S)-3-amino-3-carboxypropyl]agmatine. N1-[(S)-3-amino-3-carboxypropyl]agmatine + NADP+ + H2O <=> Agmatine + L-Aspartate 4-semialdehyde + NADPH + H+ (R13291, EC 1.5.1.55). Catalysed by carboxyaminopropylagmatine dehydrogenase: HPELS_07760.
  Prephenate <=> 3-(4-Hydroxyphenyl)pyruvate. Prephenate + NAD+ <=> 3-(4-Hydroxyphenyl)pyruvate + CO2 + NADH + H+ (R01728, EC 1.3.1.12). Catalysed by prephenate dehydrogenase: HPELS_07170.
  Isocitrate <=> Oxalosuccinate. Isocitrate + NADP+ <=> Oxalosuccinate + NADPH + H+ (R01899, EC 1.1.1.42). Catalysed by isocitrate dehydrogenase: HPELS_00125.
  Oxalosuccinate <=> 2-Oxoglutarate. Oxalosuccinate <=> 2-Oxoglutarate + CO2 (R00268, EC 1.1.1.42). Catalysed by isocitrate dehydrogenase: HPELS_00125.
  (S)-Malate <=> Oxaloacetate. (S)-Malate + Quinone <=> Oxaloacetate + Hydroquinone (R00361, EC 1.1.5.4). Catalysed by malate dehydrogenase (quinone): HPELS_00445.
  (S)-Malate <=> Fumarate. (S)-Malate <=> Fumarate + H2O (R01082, EC 4.2.1.2). Catalysed by fumarate hydratase, class II: fumC (HPELS_06885).
  D-Glucose 1-phosphate <=> alpha-D-Glucose 6-phosphate (R00959, EC 5.4.2.2). Catalysed by phosphomannomutase / phosphoglucomutase: HPELS_06625.
  alpha-D-Glucose 6-phosphate <=> beta-D-Glucose 6-phosphate (R02739, EC 5.3.1.9). Catalysed by glucose-6-phosphate isomerase: pgi (HPELS_06045).
  beta-D-Glucose 6-phosphate <=> D-Glucono-1,5-lactone 6-phosphate. beta-D-Glucose 6-phosphate + NADP+ <=> D-Glucono-1,5-lactone 6-phosphate + NADPH + H+ (R02736, EC 1.1.1.363, 1.1.1.49). Catalysed by glucose-6-phosphate 1-dehydrogenase: HPELS_01175.
  D-Glucono-1,5-lactone 6-phosphate <=> 6-Phospho-D-gluconate. D-Glucono-1,5-lactone 6-phosphate + H2O <=> 6-Phospho-D-gluconate (R02035, EC 3.1.1.31). Catalysed by 6-phosphogluconolactonase: HPELS_01170.
  beta-D-Glucose 6-phosphate <=> D-Glucono-1,5-lactone 6-phosphate. beta-D-Glucose 6-phosphate + NAD+ <=> D-Glucono-1,5-lactone 6-phosphate + NADH + H+ (R10907, EC 1.1.1.363). Catalysed by glucose-6-phosphate 1-dehydrogenase: HPELS_01175.
  alpha-D-Glucose 6-phosphate <=> beta-D-Fructose 6-phosphate (R02740, EC 5.3.1.9). Catalysed by glucose-6-phosphate isomerase: pgi.
  alpha-D-Glucose 6-phosphate <=> D-Fructose 6-phosphate (R13199, EC 5.3.1.9). Catalysed by glucose-6-phosphate isomerase: pgi.
  D-Glucose 1-phosphate <=> D-Glucose 6-phosphate (R08639, EC 5.4.2.2). Catalysed by phosphomannomutase / phosphoglucomutase: HPELS_06625.
  D-Glucose 6-phosphate <=> D-Glucose. ATP + D-Glucose <=> ADP + D-Glucose 6-phosphate (R00299, EC 2.7.1.2). Catalysed by glucokinase: glk (HPELS_01165).
  D-Glucose 6-phosphate <=> D-Fructose 6-phosphate (R00771, EC 5.3.1.9). Catalysed by glucose-6-phosphate isomerase: pgi.
  Succinate <=> Fumarate. Quinone + Succinate <=> Hydroquinone + Fumarate (R02164, EC 1.3.5.1). Catalysed by succinate dehydrogenase flavoprotein subunit: HPELS_05825; succinate dehydrogenase iron-sulfur subunit: frdB (HPELS_05830); succinate dehydrogenase subunit C: HPELS_05820.
  Fe-coproporphyrin III <=> Coproporphyrin III. Fe-coproporphyrin III + 2 H+ <=> Coproporphyrin III + Fe2+ (R11329, EC 4.99.1.9). Catalysed by protoporphyrin/coproporphyrin ferrochelatase: hemH.
  Aminofructose 6-phosphate <=> Iminoerythrose 4-phosphate. Aminofructose 6-phosphate + D-Ribose 5-phosphate <=> Iminoerythrose 4-phosphate + Sedoheptulose 7-phosphate (R06590, EC 2.2.1.1). Catalysed by transketolase: HPELS_04965.
  AMP <=> ADP. ATP + AMP <=> 2 ADP (R00127, EC 2.7.4.3). Catalysed by adenylate kinase: adk (HPELS_03475).
  IMP <=> Xanthosine 5'-phosphate. IMP + NAD+ + H2O <=> Xanthosine 5'-phosphate + NADH + H+ (R01130, EC 1.1.1.205). Catalysed by IMP dehydrogenase: HPELS_02370.
  Xanthosine 5'-phosphate <=> Xanthine. Xanthosine 5'-phosphate + Diphosphate <=> Xanthine + 5-Phospho-alpha-D-ribose 1-diphosphate (R02142, EC 2.4.2.22). Catalysed by xanthine phosphoribosyltransferase: HPELS_02855.
  Xanthosine 5'-phosphate <=> Xanthosine. Xanthosine 5'-phosphate + H2O <=> Xanthosine + Orthophosphate (R02719, EC 3.1.3.5). Catalysed by 5'/3'-nucleotidase: surE (HPELS_01855).
  Xanthosine <=> Xanthine. Xanthosine + Orthophosphate <=> Xanthine + alpha-D-Ribose 1-phosphate (R02297, EC 2.4.2.1). Catalysed by purine-nucleoside phosphorylase: HPELS_06110.
  L-Asparagine <=> L-Aspartate. L-Asparagine + H2O <=> L-Aspartate + Ammonia (R00485, EC 3.5.1.1). Catalysed by L-asparaginase: HPELS_02920.
  Ethanol <=> Acetaldehyde. Ethanol + NADP+ <=> Acetaldehyde + NADPH + H+ (R00746, EC 1.1.1.2). Catalysed by alcohol dehydrogenase (NADP+): HPELS_01160, HPELS_07935.
  L-Leucine <=> 4-Methyl-2-oxopentanoate. L-Leucine + 2-Oxoglutarate <=> 4-Methyl-2-oxopentanoate + L-Glutamate (R01090, EC 2.6.1.42). Catalysed by branched-chain amino acid aminotransferase: HPELS_07565.
  beta-D-Glucose <=> beta-D-Glucose 6-phosphate. ATP + beta-D-Glucose <=> ADP + beta-D-Glucose 6-phosphate (R01600, EC 2.7.1.2). Catalysed by glucokinase: glk.
  Apo-[acyl-carrier protein] <=> Acyl-carrier protein. CoA + Apo-[acyl-carrier protein] <=> Adenosine 3',5'-bisphosphate + Acyl-carrier protein (R01625, EC 2.7.8.7). Catalysed by holo-[acyl-carrier protein] synthase: acpS (HPELS_02475).
  alpha-D-Glucose <=> alpha-D-Glucose 6-phosphate. ATP + alpha-D-Glucose <=> ADP + alpha-D-Glucose 6-phosphate (R01786, EC 2.7.1.2). Catalysed by glucokinase: glk.
  5-Phosphoribosylamine <=> 5'-Phosphoribosylglycinamide. ATP + 5-Phosphoribosylamine + Glycine <=> ADP + Orthophosphate + 5'-Phosphoribosylglycinamide (R04144, EC 6.3.4.13). Catalysed by phosphoribosylamine---glycine ligase: HPELS_06325.
  1-(5'-Phosphoribosyl)-5-amino-4-(N-succinocarboxamide)-imidazole <=> 1-(5'-Phosphoribosyl)-5-amino-4-imidazolecarboxamide. 1-(5'-Phosphoribosyl)-5-amino-4-(N-succinocarboxamide)-imidazole <=> Fumarate + 1-(5'-Phosphoribosyl)-5-amino-4-imidazolecarboxamide (R04559, EC 4.3.2.2). Catalysed by adenylosuccinate lyase: HPELS_01110.
  2-Octaprenyl-6-methoxy-1,4-benzoquinone <=> 2-Octaprenyl-3-methyl-6-methoxy-1,4-benzoquinone. 2-Octaprenyl-6-methoxy-1,4-benzoquinone + S-Adenosyl-L-methionine <=> 2-Octaprenyl-3-methyl-6-methoxy-1,4-benzoquinone + S-Adenosyl-L-homocysteine (R04990). Catalysed by demethylmenaquinone methyltransferase / 2-methoxy-6-polyprenyl-1,4-benzoquinol methylase: ubiE.
  UDP-glucose <=> D-Glucose 1-phosphate. UTP + D-Glucose 1-phosphate <=> Diphosphate + UDP-glucose (R00289, EC 2.7.7.9). Catalysed by UTP--glucose-1-phosphate uridylyltransferase: HPELS_03305.

Other genes on the map
  HPELS_05780: putative phosphate acyltransferase [K03621; EC 2.3.1.274]
  HPELS_02735: beta-alanine synthetase-like protein [K12251; EC 3.5.1.53]

Modules complete in this genome
  Cysteine biosynthesis, serine => cysteine (M00021)
  Shikimate pathway, phosphoenolpyruvate + erythrose-4P => chorismate (M00022)
  Tryptophan biosynthesis, chorismate => tryptophan (M00023)
  Threonine biosynthesis, aspartate => homoserine => threonine (M00018)
  Heme biosynthesis, plants and bacteria, glutamate => heme (M00121)
